Organism: Rattus norvegicus
Category: Metabolic
Propagated by homology from PW017567

Description
A triglyceride (TG, triacylglycerol, TAG, or triacylglyceride) is an ester derived from glycerol and three fatty acids. Triglycerides are the main constituents of body fat in humans and other animals, as well as vegetable fat. They are also present in the blood to enable the bidirectional transference of adipose fat and blood glucose from the liver, and are a major component of human skin oils. (Wikipedia) De novo biosynthesis of triglycerides is also known as the phosphatidic acid pathway, and it is mainly associated with the liver and adipose tissue. All membrane-localized enzymes are coloured dark green in the image. First, dihydroxyacetone phosphate (or glycerone phosphate) from glycolysis is used by the cytosolic enzyme glycerol-3-phosphate dehydrogenase [NAD(+)] to synthesize sn-glycerol 3-phosphate. Second, the mitochondrial outer membrane enzyme glycerol-3-phosphate acyltransferase esterifies an acyl-group to the sn-1 position of sn-glycerol 3-phosphate to form 1-acyl-sn-glycerol 3-phosphate (lysophosphatidic acid or LPA). The next three steps are localized to the endoplasmic reticulum membrane. The enzyme 1-acyl-sn-glycerol-3-phosphate acyltransferase converts LPA into phosphatidic acid (1,2-diacyl-sn-glycerol 3-phosphate) by esterifying an acyl-group to the sn-2 position of the glycerol backbone. Next, magnesium-dependent phosphatidate phosphatase catalyzes the conversion of phosphatidic acid into diacylglycerol. Last, the enzyme diacylglycerol O-acyltransferase synthesizes triacylglycerol from diacylglycerol and a fatty acyl-CoA.

Proteins
Glycerol-3-phosphate dehydrogenase [NAD(+)], cytoplasmic (Gpd1, Q5I0F4)

Metabolites
Coenzyme A; DG(14:0/22:2(13Z,16Z)/0:0); Dihydroxyacetone phosphate; Docosadienoyl-CoA; Glycerol 3-phosphate; Hydrogen Ion; LysoPA(14:0/0:0); Meadoyl-CoA; NAD; NADH; PA(14:0/22:2(13Z,16Z)); Phosphate; Tetradecanoyl-CoA ; TG(14:0/22:2(13Z,16Z)/20:3(5Z,8Z,11Z)); Water

Reactions among these elements
1. Dihydroxyacetone phosphate + NADH => Glycerol 3-phosphate + NAD; catalysed by Glycerol-3-phosphate dehydrogenase [NAD(+)], cytoplasmic
2. Tetradecanoyl-CoA  + Glycerol 3-phosphate => Coenzyme A + LysoPA(14:0/0:0); catalysed by Glycerol-3-phosphate acyltransferase (Gpat2), glycerol-3-phosphate acyltransferase
3. LysoPA(14:0/0:0) + Docosadienoyl-CoA => Coenzyme A + PA(14:0/22:2(13Z,16Z)); catalysed by 1-Acyl-sn-glycerol-3-phosphate acyltransferase
4. PA(14:0/22:2(13Z,16Z)) + Water => DG(14:0/22:2(13Z,16Z)/0:0) + Phosphate; catalysed by Phosphatidate phosphatase
5. DG(14:0/22:2(13Z,16Z)/0:0) + Meadoyl-CoA => TG(14:0/22:2(13Z,16Z)/20:3(5Z,8Z,11Z)) + Coenzyme A; catalysed by Diacylglycerol O-acyltransferase

Pathway: De Novo Triacylglycerol Biosynthesis TG(14:0/22:2(13Z,16Z)/20:3(5Z,8Z,11Z)) (PW169226)